Propanoate metabolism in Desulfotomaculum carboxydivorans (strain DSM 14880 / VKM B-2319 / CO-1-SRB)
Subsystem of Path2Models BMID000000141826, a genome-scale metabolic model of Desulfotomaculum carboxydivorans (strain DSM 14880 / VKM B-2319 / CO-1-SRB). It holds 10 reactions and 16 genes.
The model assigns no subsystems; reactions are grouped by the KEGG pathway of their KEGG reaction, so a group may be only a fragment of its pathway. Arrows are two-way because the pipeline did not curate directions.

reaction | equation | compartment | EC | gene rule | PMID
MNXR3520_i: glycerone-phosphate phosphate-lyase (methylglyoxal-forming) | methylglyoxal + phosphate <=> glycerone phosphate | intracellular | 4.2.3.3 | Desca_0361 or MetaCyc_GHXC_387_MONOMER | -
MNXR358_i: Acetyl-CoA:carbon-dioxide ligase (ADP-forming) | H(+) + malonyl-CoA(5-) + ADP + phosphate <=> acetyl-CoA(4-) + ATP + bicarbonate | intracellular | 6.4.1.2 | Desca_1698 or Desca_1699 or Desca_2116 | -
MNXR5887_i: ATP:propanoate adenylyltransferase | H(+) + ATP + propionate <=> diphosphate(3-) + propanoyl-AMP(1-) | intracellular | 2.8.3.1, 6.2.1.1, 6.2.1.17 | Desca_0484 | -
MNXR5630_i: Propionyladenylate:CoA propionyltransferase | H(+) + AMP + propionyl-CoA(4-) <=> CoA + propanoyl-AMP(1-) | intracellular | 6.2.1.1, 6.2.1.17 | Desca_0484 | -
MNXR4375_i: ATP:propanoate phosphotransferase | ATP + propionate <=> propanoyl phosphate + ADP | intracellular | 2.7.2.1, 2.7.2.15 | Desca_1059 or MetaCyc_GHXC_1115_MONOMER | -
MNXR4501_i: propanoyl-CoA:phosphate propanoyltransferase | CoA + propanoyl phosphate <=> propionyl-CoA(4-) + phosphate | intracellular | 2.3.1.8, 2.3.1.n10 | Desca_1058 | -
MNXR96_i: 2-Hydroxybutyrate:NAD+ oxidoreductase | H(+) + NADH(2-) + 2-oxobutanoate <=> 2-hydroxybutyrate + NAD(+) | intracellular | 1.1.1.27 | Desca_0533 | -
MNXR15038_i: Propane-1,3-diol:NAD+ 1-oxidoreductase | H(+) + NADH(2-) + propanal <=> propan-1-ol + NAD(+) | intracellular | 1.1.1.1, 1.1.1.202 | MetaCyc_GHXC_447_MONOMER or MetaCyc_GHXC_1735_MONOMER or MetaCyc_GHXC_2011_MONOMER or MetaCyc_GHXC_2646_MONOMER | -
MNXR4958_i: Succinate:CoA ligase (ADP-forming) | ADP + phosphate + succinyl-CoA(5-) <=> CoA + succinate(2-) + ATP | intracellular | 6.2.1.4, 6.2.1.5 | Desca_1331 or Desca_1332 | -
MNXR55927_i: Succinate:CoA ligase (GDP-forming) | H(+) + CoA + succinate(2-) + GTP <=> GDP(2-) + phosphate + succinyl-CoA(5-) | intracellular | 6.2.1.4 | Desca_1331 or Desca_1332 | -

Genes: Desca_1331, Desca_1332, Desca_0361, MetaCyc_GHXC_387_MONOMER, Desca_1698, Desca_1699, Desca_2116, Desca_1058, Desca_0484, Desca_1059, MetaCyc_GHXC_1115_MONOMER, Desca_0533, MetaCyc_GHXC_447_MONOMER, MetaCyc_GHXC_1735_MONOMER, MetaCyc_GHXC_2011_MONOMER, MetaCyc_GHXC_2646_MONOMER